One subsystem of Skeletal Muscle ['T3(81438)'] (ACabbia/tissueModels-distance), a genome-scale metabolic model of an organism or community that the file does not name: 80 reactions and 6 genes.
The model file names no subsystems; reactions are grouped by the subsystem or pathway that their identifiers have in BiGG, VMH, KEGG or MetaCyc, so a group may be only a fragment of its pathway.

reaction | equation | compartment | EC | gene rule | PMID
carnitine O-aceyltransferase, peroxisomal | (R)-carnitine + propionyl-CoA(4-) <-> coenzyme A(4-) + O-propanoylcarnitine | peroxisome | - | HGNC:2342 | -
transport into the cytosol from peroxisome (carnitine) | O-propanoylcarnitine [peroxisome] -> O-propanoylcarnitine [cytoplasm] | several | - | - | -
transport into the mitochondria from cytosol (carnitine) | O-propanoylcarnitine [cytoplasm] -> O-propanoylcarnitine [mitochondrion] | several | - | HGNC:1421 | -
carnitine O-aceyltransferase, mitochondrial | coenzyme A(4-) + O-propanoylcarnitine <-> (R)-carnitine + propionyl-CoA(4-) | mitochondrion | - | HGNC:2342 | -
2,6 dimethylheptanoly CoA carnitine transferase | coenzyme A(4-) + 2,6 dimethylheptanoyl carnitine <-> (R)-carnitine + 2,6-dimethylheptanoyl-CoA(4-) | mitochondrion | - | - | -
carnitine/acylcarnitine translocase | arachidyl carnitine [cytoplasm] + (R)-carnitine [mitochondrion] -> arachidyl carnitine [mitochondrion] + (R)-carnitine [cytoplasm] | several | - | HGNC:1421 | -
carnitine acyltransferase II | arachidyl carnitine + coenzyme A(4-) -> icosanoyl-CoA + (R)-carnitine | mitochondrion | - | HGNC:2330 | -
carnitine/acylcarnitine translocase | (R)-carnitine [mitochondrion] + O-palmitoyl-L-carnitine [cytoplasm] -> (R)-carnitine [cytoplasm] + O-palmitoyl-L-carnitine [mitochondrion] | several | - | HGNC:1421 | -
carnitine O-palmitoyltransferase | (7Z,10Z,13Z,16Z)-docosatetraenoyl-CoA(4-) + (R)-carnitine -> Adrenyl carnitine + coenzyme A(4-) | cytoplasm | - | HGNC:18540 or HGNC:2328 or HGNC:2329 | -
transport into the mitochondria (carnitine) | Adrenyl carnitine [cytoplasm] -> Adrenyl carnitine [mitochondrion] | several | - | HGNC:1421 | -
carnitine transferase | Adrenyl carnitine + coenzyme A(4-) -> (7Z,10Z,13Z,16Z)-docosatetraenoyl-CoA(4-) + (R)-carnitine | mitochondrion | - | HGNC:2330 | -
carnitine/acylcarnitine translocase | (R)-carnitine [mitochondrion] + stearoylcarnitine [cytoplasm] -> (R)-carnitine [cytoplasm] + stearoylcarnitine [mitochondrion] | several | - | HGNC:1421 | -
carnitine acyltransferase I | icosanoyl-CoA + (R)-carnitine -> arachidyl carnitine + coenzyme A(4-) | cytoplasm | - | HGNC:18540 or HGNC:2328 or HGNC:2329 | -
carnitine O-acetyltransferase | acetyl-CoA(4-) + (R)-carnitine <-> O-acetyl-L-carnitine + coenzyme A(4-) | cytoplasm | 2.3.1.7 | HGNC:2342 | -
DMNONCOACRNCPT1 | (R)-carnitine + 4,8 dimethylnonanoyl-CoA <-> coenzyme A(4-) + O-(4,8-dimethylnonanoyl)carnitine | cytoplasm | - | - | -
4,8 dimethylnonanoyl carnitine transport (mitochondria) | O-(4,8-dimethylnonanoyl)carnitine [cytoplasm] <-> O-(4,8-dimethylnonanoyl)carnitine [mitochondrion] | several | - | - | -
carnitine acyltransferase I | (R)-carnitine + palmitoyl-CoA(4-) -> coenzyme A(4-) + O-palmitoyl-L-carnitine | cytoplasm | 2.3.1.21 | HGNC:18540 or HGNC:2328 or HGNC:2329 | -
production of palmitoleoylcarnitine | (R)-carnitine + (E)-hexadec-2-enoyl-CoA(4-) -> coenzyme A(4-) + O-palmitoleoylcarnitine | cytoplasm | - | HGNC:18540 or HGNC:2328 or HGNC:2329 | -
C161 transport into the mitochondria | O-palmitoleoylcarnitine [cytoplasm] -> O-palmitoleoylcarnitine [mitochondrion] | several | - | HGNC:1421 | -
transport of Hexadecenoyl-CoA into mitochondrial matrix | coenzyme A(4-) + O-palmitoleoylcarnitine -> (R)-carnitine + (E)-hexadec-2-enoyl-CoA(4-) | mitochondrion | - | HGNC:2330 | -
carnitine/acylcarnitine translocase | (R)-carnitine [mitochondrion] + O-tetradecanoyl-L-carnitine [cytoplasm] -> (R)-carnitine [cytoplasm] + O-tetradecanoyl-L-carnitine [mitochondrion] | several | - | HGNC:1421 | -
carnitine O-palmitoyltransferase | (R)-carnitine + (E)-hexadec-2-enoyl-CoA(4-) -> coenzyme A(4-) + trans-Hexadec-2-enoyl carnitine | cytoplasm | - | HGNC:18540 or HGNC:2328 or HGNC:2329 | -
C161 transport into the mitochondria | trans-Hexadec-2-enoyl carnitine [cytoplasm] -> trans-Hexadec-2-enoyl carnitine [mitochondrion] | several | - | HGNC:1421 | -
C161 transport into the mitochondria | coenzyme A(4-) + trans-Hexadec-2-enoyl carnitine -> (R)-carnitine + (E)-hexadec-2-enoyl-CoA(4-) | mitochondrion | - | HGNC:2330 | -
carnitine acyltransferase I | (R)-carnitine + stearoyl-CoA(4-) -> coenzyme A(4-) + stearoylcarnitine | cytoplasm | - | HGNC:18540 or HGNC:2328 or HGNC:2329 | -
transport of Octadecenoyl-CoA into mitochondrial matrix | (R)-carnitine + oleoyl-CoA(4-) -> coenzyme A(4-) + (9E)-octadec-9-enoylcarnitine | cytoplasm | - | HGNC:18540 or HGNC:2329 or HGNC:2328 or HGNC:2329 or HGNC:2329 or HGNC:2329 | -
transport into the mitochondria (carnitine) | (9E)-octadec-9-enoylcarnitine [cytoplasm] -> (9E)-octadec-9-enoylcarnitine [mitochondrion] | several | - | HGNC:1421 | -
transport of Octadecenoyl-CoA into mitochondrial matrix | coenzyme A(4-) + (9E)-octadec-9-enoylcarnitine -> (R)-carnitine + oleoyl-CoA(4-) | mitochondrion | - | HGNC:2330 | -
carnitine transferase | coenzyme A(4-) + (9E)-octadec-9-enoylcarnitine -> (R)-carnitine + trans-2-octadecenoyl-CoA | mitochondrion | - | HGNC:2330 | -
carnitine C20:4 transferase | arachidonoyl-CoA(4-) + (R)-carnitine -> C20:4 carnitine + coenzyme A(4-) | cytoplasm | - | HGNC:18540 or HGNC:2328 or HGNC:2329 | -
arachidonic acid transport into the mitochondria | C20:4 carnitine [cytoplasm] -> C20:4 carnitine [mitochondrion] | several | - | HGNC:1421 | -
arachidonic acid transport into the mitochondria | C20:4 carnitine + coenzyme A(4-) -> arachidonoyl-CoA(4-) + (R)-carnitine | mitochondrion | - | HGNC:2330 | -
carnitine C22:6 transferase | docosahexaenoyl-CoA(4-) + (R)-carnitine -> cervonyl carnitine + coenzyme A(4-) | cytoplasm | - | HGNC:18540 or HGNC:2328 or HGNC:2329 | -
C226 transport into the mitochondria | cervonyl carnitine [cytoplasm] -> cervonyl carnitine [mitochondrion] | several | - | - | -
C226 transport into the mitochondria | cervonyl carnitine + coenzyme A(4-) -> docosahexaenoyl-CoA(4-) + (R)-carnitine | mitochondrion | - | HGNC:2330 | -
carnitine O-palmitoyltransferase | (R)-carnitine + docosa-4,7,10,13,16-pentaenoyl coenzyme A -> coenzyme A(4-) + docosa-4,7,10,13,16-pentaenoyl carnitine | cytoplasm | - | HGNC:18540 or HGNC:2328 or HGNC:2329 | -
transport into the mitochondria (carnitine) | docosa-4,7,10,13,16-pentaenoyl carnitine [cytoplasm] -> docosa-4,7,10,13,16-pentaenoyl carnitine [mitochondrion] | several | - | HGNC:1421 | -
carnitine transferase | coenzyme A(4-) + docosa-4,7,10,13,16-pentaenoyl carnitine -> (R)-carnitine + docosa-4,7,10,13,16-pentaenoyl coenzyme A | mitochondrion | - | HGNC:2330 | -
carnitine O-palmitoyltransferase | (R)-carnitine + all-cis-icosa-8,11,14-trienoyl-CoA -> coenzyme A(4-) + dihomo-gamma-linolenyl carnitine | cytoplasm | - | HGNC:18540 or HGNC:2328 or HGNC:2329 | -
transport into the mitochondria (carnitine) | dihomo-gamma-linolenyl carnitine [cytoplasm] -> dihomo-gamma-linolenyl carnitine [mitochondrion] | several | - | HGNC:1421 | -
carnitine transferase | coenzyme A(4-) + dihomo-gamma-linolenyl carnitine -> (R)-carnitine + all-cis-icosa-8,11,14-trienoyl-CoA | mitochondrion | - | HGNC:2330 | -
carnitine O-palmitoyltransferase | (R)-carnitine + (8Z,11Z,14Z,17Z)-icosatetraenoyl-CoA(4-) -> coenzyme A(4-) + Eicosatetranoyl carnitine | cytoplasm | - | HGNC:18540 or HGNC:2328 or HGNC:2329 | -
transport into the mitochondria (carnitine) | Eicosatetranoyl carnitine [cytoplasm] -> Eicosatetranoyl carnitine [mitochondrion] | several | - | HGNC:1421 | -
carnitine transferase | coenzyme A(4-) + Eicosatetranoyl carnitine -> (R)-carnitine + (8Z,11Z,14Z,17Z)-icosatetraenoyl-CoA(4-) | mitochondrion | - | HGNC:2330 | -
carnitine O-palmitoyltransferase | (R)-carnitine + trans-2-octadecenoyl-CoA -> coenzyme A(4-) + (9E)-octadec-9-enoylcarnitine | cytoplasm | - | HGNC:18540 or HGNC:2328 or HGNC:2329 | -
carnitine fatty-acyl transferase | (R)-carnitine + heptadecanoyl coa -> coenzyme A(4-) + heptadecanoyl carnitine | cytoplasm | - | HGNC:18540 or HGNC:2328 or HGNC:2329 | -
heptadecanoate transport into the mitochondria | heptadecanoyl carnitine [cytoplasm] -> heptadecanoyl carnitine [mitochondrion] | several | - | HGNC:1421 | -
heptadecanoate transport into the mitochondria | coenzyme A(4-) + heptadecanoyl carnitine -> (R)-carnitine + heptadecanoyl coa | mitochondrion | - | HGNC:2330 | -
carnitine O-palmitoyltransferase | (R)-carnitine + linoelaidyl coenzyme A -> coenzyme A(4-) + O-linoelaidylcarnitine | cytoplasm | - | HGNC:18540 or HGNC:2328 or HGNC:2329 | -
transport into the mitochondria (carnitine) | O-linoelaidylcarnitine [cytoplasm] -> O-linoelaidylcarnitine [mitochondrion] | several | - | HGNC:1421 | -
carnitine transferase | coenzyme A(4-) + O-linoelaidylcarnitine -> (R)-carnitine + linoelaidyl coenzyme A | mitochondrion | - | HGNC:2330 | -
carnitine O-palmitoyltransferase | (R)-carnitine + linoleoyl-CoA -> coenzyme A(4-) + O-linoleoylcarnitine | cytoplasm | - | HGNC:18540 or HGNC:2328 or HGNC:2329 | -
transport into the mitochondria (carnitine) | O-linoleoylcarnitine [cytoplasm] -> O-linoleoylcarnitine [mitochondrion] | several | - | - | -
carnitine transferase | coenzyme A(4-) + O-linoleoylcarnitine -> (R)-carnitine + linoleoyl-CoA | mitochondrion | - | HGNC:2330 | -
carnitine O-palmitoyltransferase | (R)-carnitine + alpha-linolenoyl-CoA -> coenzyme A(4-) + alpha-linolenyl carnitine | cytoplasm | - | HGNC:18540 or HGNC:2328 or HGNC:2329 | -
transport into the mitochondria (carnitine) | alpha-linolenyl carnitine [cytoplasm] -> alpha-linolenyl carnitine [mitochondrion] | several | - | HGNC:1421 | -
carnitine transferase | coenzyme A(4-) + alpha-linolenyl carnitine -> (R)-carnitine + alpha-linolenoyl-CoA | mitochondrion | - | HGNC:2330 | -
carnitine O-palmitoyltransferase | (R)-carnitine + gamma-linolenoyl-CoA(4-) -> coenzyme A(4-) + gamma-linolenyl carnitine | cytoplasm | - | HGNC:18540 or HGNC:2328 or HGNC:2329 | -
transport into the mitochondria (carnitine) | gamma-linolenyl carnitine [cytoplasm] -> gamma-linolenyl carnitine [mitochondrion] | several | - | HGNC:1421 | -
carnitine transferase | coenzyme A(4-) + gamma-linolenyl carnitine -> (R)-carnitine + gamma-linolenoyl-CoA(4-) | mitochondrion | - | HGNC:2330 | -
carnitine fatty-acyl transferase | (R)-carnitine + pentadecanoyl Coenzyme A -> coenzyme A(4-) + pendtadenoyl carnitine | cytoplasm | - | HGNC:18540 or HGNC:2328 or HGNC:2329 | -
pentadecanoate transport into the mitochondria | pendtadenoyl carnitine [cytoplasm] -> pendtadenoyl carnitine [mitochondrion] | several | - | HGNC:1421 | -
pentadecanoate transport into the mitochondria | coenzyme A(4-) + pendtadenoyl carnitine -> (R)-carnitine + pentadecanoyl Coenzyme A | mitochondrion | - | HGNC:2330 | -
carnitine fatty-acyl transferase | fatty acyl-CoA + (R)-carnitine -> O-acyl-L-carnitine + coenzyme A(4-) + 4 H+ | cytoplasm | - | HGNC:18540 or HGNC:2328 or HGNC:2329 | -
R group transport into the mitochondria | O-acyl-L-carnitine [cytoplasm] -> O-acyl-L-carnitine [mitochondrion] | several | - | HGNC:1421 | -
R group transport into the mitochondria | O-acyl-L-carnitine + coenzyme A(4-) + 4 H+ -> fatty acyl-CoA + (R)-carnitine | mitochondrion | - | HGNC:2330 | -
carnitine O-palmitoyltransferase | (R)-carnitine + (6Z,9Z,12Z,15Z)-octadecatetraenoyl-CoA(4-) -> coenzyme A(4-) + stearidonyl carnitine | cytoplasm | - | HGNC:18540 or HGNC:2328 or HGNC:2329 | -
transport into the mitochondria (carnitine) | stearidonyl carnitine [cytoplasm] -> stearidonyl carnitine [mitochondrion] | several | - | HGNC:1421 | -
carnitine transferase | coenzyme A(4-) + stearidonyl carnitine -> (R)-carnitine + (6Z,9Z,12Z,15Z)-octadecatetraenoyl-CoA(4-) | mitochondrion | - | HGNC:2330 | -
carnitine O-palmitoyltransferase | (R)-carnitine + (5Z,8Z,11Z,14Z,17Z)-icosapentaenoyl-CoA(4-) -> coenzyme A(4-) + Timnodonyl carnitine | cytoplasm | - | HGNC:18540 or HGNC:2328 or HGNC:2329 | -
transport into the mitochondria (carnitine) | Timnodonyl carnitine [cytoplasm] -> Timnodonyl carnitine [mitochondrion] | several | - | HGNC:1421 | -
carnitine transferase | coenzyme A(4-) + Timnodonyl carnitine -> (R)-carnitine + (5Z,8Z,11Z,14Z,17Z)-icosapentaenoyl-CoA(4-) | mitochondrion | - | HGNC:2330 | -
carnitine acyltransferase I | (R)-carnitine + myristoyl-CoA(4-) -> coenzyme A(4-) + O-tetradecanoyl-L-carnitine | cytoplasm | - | HGNC:18540 or HGNC:2328 or HGNC:2329 | -
carnitine O-palmitoyltransferase | (R)-carnitine + (11E)-octadecenoyl-CoA(4-) -> coenzyme A(4-) + (R)-oleoylcarnitine | cytoplasm | - | HGNC:18540 or HGNC:2328 or HGNC:2329 | -
transport into the mitochondria (carnitine) | (R)-oleoylcarnitine [cytoplasm] -> (R)-oleoylcarnitine [mitochondrion] | several | - | HGNC:1421 | -
carnitine transferase | coenzyme A(4-) + (R)-oleoylcarnitine -> (R)-carnitine + (11E)-octadecenoyl-CoA(4-) | mitochondrion | - | HGNC:2330 | -
carnitine acyltransferase II | coenzyme A(4-) + O-tetradecanoyl-L-carnitine -> (R)-carnitine + myristoyl-CoA(4-) | mitochondrion | - | HGNC:2330 | -
carnitine acyltransferase II | coenzyme A(4-) + stearoylcarnitine -> (R)-carnitine + stearoyl-CoA(4-) | mitochondrion | - | HGNC:2330 | -
carnitine acyltransferase II | coenzyme A(4-) + O-palmitoyl-L-carnitine -> (R)-carnitine + palmitoyl-CoA(4-) | mitochondrion | 2.3.1.21 | HGNC:2330 | -
2,6 dimethylheptanoyl crn transport | 2,6 dimethylheptanoyl carnitine [cytoplasm] <-> 2,6 dimethylheptanoyl carnitine [mitochondrion] | several | - | - | -

Subsystem: Carnitine shuttle